One subsystem of Geobacter metallireducens GS-15_GCF_000012925.1.seed (wupeng1998/PEAR), a genome-scale metabolic model of Geobacter metallireducens: 7 reactions and 5 genes.
The model file names no subsystems; reactions are grouped by the subsystem or pathway that their identifiers have in BiGG, VMH, KEGG or MetaCyc, so a group may be only a fragment of its pathway.

reaction | equation | compartment | EC | gene rule | PMID
Biotin:CoA ligase (AMP-forming) | ATP + BIOT → PPi + Biotinyl-5-AMP | cytosol | 6.2.1.11, 6.3.4.10, 6.3.4.11 | WP_004512964.1 | -
Biotinyl-5'-AMP:apo-[carboxylase] ligase (AMP-forming) | Biotinyl-5-AMP + Apo-[carboxylase] ⇌ AMP + H+ + Holo-[carboxylase] | cytosol | 6.3.4.10, 6.3.4.11, 6.3.4.15 | WP_004512964.1 | -
6-Carboxyhexanoyl-CoA:L-alanine C-carboxyhexanoyltransferase (decarboxylating) | L-Alanine + H+ + Pimeloyl-CoA → CoA + CO2 + 8-Amino-7-oxononanoate | cytosol | 2.3.1.47 | WP_004512986.1 | -
S-Adenosyl-L-methionine:8-amino-7-oxononanoate aminotransferase | S-Adenosyl-L-methionine + 8-Amino-7-oxononanoate ⇌ 7-8-Diaminononanoate + S-Adenosyl-4-methylthio-2-oxobutanoate | cytosol | 2.6.1.62 | WP_004511485.1 | -
7,8-Diaminononanoate:carbon-dioxide cyclo-ligase | ATP + CO2 + 7-8-Diaminononanoate → ADP + Phosphate + 3 H+ + Dethiobiotin | cytosol | 6.3.3.3 | WP_004511484.1 | -
pimelyl-[acyl-carrier protein] methyl ester hydrolase | H2O + O-[S-(6-methoxycarbonylhexanoyl)pantetheine-4'-phosphoryl]-L-serine(1-) residue ⇌ Methanol + 7-Hydroxy-7-oxoheptanoyl-[acyl-carrier protein] | cytosol | 3.1.1.85 | WP_004512987.1 | -
RXN-11484 | L-Alanine + H+ + 7-Hydroxy-7-oxoheptanoyl-[acyl-carrier protein] → CO2 + 8-Amino-7-oxononanoate + ACP | cytosol | 2.3.1.47 | WP_004512986.1 | -

Subsystem: Biotin metabolism